Synechocystis sp. PCC 6803 (krotlkpt/syn6803): Vitamin B6 metabolism
Organism: Synechocystis sp. PCC 6803
3 reactions and 2 genes.
The model file names no subsystems; reactions are grouped by the subsystem or pathway that their identifiers have in BiGG, VMH, KEGG or MetaCyc, so a group may be only a fragment of its pathway.

reaction | equation | compartment | EC | gene rule | PMID
VS0004 | O-Phospho-4-hydroxy-L-threonine_cyt + NAD+_cyt → 2-Amino-3-oxo-4-phosphonooxybutyrate_cyt + H+_cyt + NADH_cyt | cytosol | 1.1.1.262 | sll0660 | -
VS0005 | 2-Amino-3-oxo-4-phosphonooxybutyrate_cyt → CO2_cyt + 3-Amino-2-oxopropyl phosphate_cyt | cytosol | - | none (spontaneous) | -
VS0006 | 1-Deoxy-D-xylulose 5-phosphate_cyt + 3-Amino-2-oxopropyl phosphate_cyt ⇌ Pyridoxine phosphate_cyt + 2 H2O_cyt + Orthophosphate_cyt | cytosol | 2.6.99.2 | slr1779 | -

Genes: slr1779, sll0660